A KEGG organism pathway
Organism: Natrinema pallidum (Prokaryotes > Archaea > Methanobacteriota > Natrinema) (part 1 of 5)
Projected from a reference pathway through KEGG orthologs, so not all of it need apply to this organism.

[Reaction sequence 1 (genes listed for only part of it)]
(1) Acetyl-CoA + Oxaloacetate <=> Citrate. Citrate + CoA <=> Acetyl-CoA + H2O + Oxaloacetate (R00351, EC 2.3.3.1). Catalysed by citrate synthase: FGF80_06945.
(2) Citrate <=> Isocitrate. Citrate <=> cis-Aconitate + H2O (R01325, EC 4.2.1.3). Catalysed by aconitate hydratase: FGF80_07980. Then: Isocitrate <=> cis-Aconitate + H2O (R01900, EC 4.2.1.3). Catalysed by aconitate hydratase: FGF80_07980. Alternatively: Citrate <=> Isocitrate (R01324, EC 4.2.1.3). Catalysed by aconitate hydratase: FGF80_07980.
(3) Isocitrate <=> 2-Oxoglutarate. Isocitrate + NADP+ <=> Oxalosuccinate + NADPH + H+ (R01899, EC 1.1.1.42). Catalysed by isocitrate dehydrogenase: icd (FGF80_15180). Then: Oxalosuccinate <=> 2-Oxoglutarate + CO2 (R00268, EC 1.1.1.42). Catalysed by isocitrate dehydrogenase: icd. Alternatively: Isocitrate + NADP+ <=> 2-Oxoglutarate + CO2 + NADPH + H+ (R00267, EC 1.1.1.42). Catalysed by isocitrate dehydrogenase: icd.
(4) 2-Oxoglutarate + Enzyme N6-(lipoyl)lysine => [Dihydrolipoyllysine-residue succinyltransferase] S-succinyldihydrolipoyllysine. Reaction R00621 then R03316 or R01700. No gene is listed for this step.
(5) [Dihydrolipoyllysine-residue succinyltransferase] S-succinyldihydrolipoyllysine => Succinyl-CoA + Enzyme N6-(dihydrolipoyl)lysine. Reaction R02570. No gene is listed for this step.
(6) Enzyme N6-(dihydrolipoyl)lysine <=> Enzyme N6-(lipoyl)lysine. Enzyme N6-(dihydrolipoyl)lysine + NAD+ <=> Enzyme N6-(lipoyl)lysine + NADH + H+ (R07618, EC 1.8.1.4). Catalysed by dihydrolipoyl dehydrogenase: lpdA (FGF80_01580).
- Alternative to steps 4-5: 2-Oxoglutarate <=> Succinyl-CoA. 2 Reduced ferredoxin + Succinyl-CoA + CO2 + 2 H+ <=> 2 Oxidized ferredoxin + 2-Oxoglutarate + CoA (R01197, EC 1.2.7.11, 1.2.7.3). Catalysed by 2-oxoglutarate/2-oxoacid ferredoxin oxidoreductase subunit alpha: FGF80_03565; 2-oxoglutarate/2-oxoacid ferredoxin oxidoreductase subunit beta: FGF80_03570.
(7) Succinyl-CoA <=> Succinate. ATP + Succinate + CoA <=> ADP + Orthophosphate + Succinyl-CoA (R00405, EC 6.2.1.5). Catalysed by succinyl-CoA synthetase alpha subunit: sucD (FGF80_02605); succinyl-CoA synthetase beta subunit: sucC (FGF80_02600).
(8) Succinate <=> Fumarate. Quinone + Succinate <=> Hydroquinone + Fumarate (R02164, EC 1.3.5.1). Catalysed by succinate dehydrogenase flavoprotein subunit: FGF80_11760, FGF80_11820; succinate dehydrogenase iron-sulfur subunit: FGF80_11815; succinate dehydrogenase cytochrome b subunit: sdhC (FGF80_11805); succinate dehydrogenase membrane anchor subunit: FGF80_11810.
(9) Fumarate <=> (S)-Malate. (S)-Malate <=> Fumarate + H2O (R01082, EC 4.2.1.2). Catalysed by fumarate hydratase, class II: FGF80_09960.
(10) (S)-Malate <=> Oxaloacetate. (S)-Malate + NAD+ <=> Oxaloacetate + NADH + H+ (R00342, EC 1.1.1.37). Catalysed by malate dehydrogenase: FGF80_17185.

[Reaction sequence 2]
(1) Pyruvate <=> (S)-2-Acetolactate. (S)-2-Acetolactate + CO2 <=> 2 Pyruvate (R00226, EC 2.2.1.6). Catalysed by acetolactate synthase I/II/III large subunit: ilvB (FGF80_05745), FGF80_17460; acetolactate synthase I/III small subunit: ilvN (FGF80_05750).
(2) (S)-2-Acetolactate <=> 3-Hydroxy-3-methyl-2-oxobutanoic acid (R05071, EC 1.1.1.86). Catalysed by ketol-acid reductoisomerase: ilvC (FGF80_05755).
(3) 3-Hydroxy-3-methyl-2-oxobutanoic acid => (R)-2,3-Dihydroxy-3-methylbutanoate. (R)-2,3-Dihydroxy-3-methylbutanoate + NADP+ <=> 3-Hydroxy-3-methyl-2-oxobutanoic acid + NADPH + H+ (R04440, EC 1.1.1.86). Catalysed by ketol-acid reductoisomerase: ilvC.
- Alternative to steps 2-3: (S)-2-Acetolactate => (R)-2,3-Dihydroxy-3-methylbutanoate. (R)-2,3-Dihydroxy-3-methylbutanoate + NADP+ <=> (S)-2-Acetolactate + NADPH + H+ (R04439, EC 1.1.1.86). Catalysed by ketol-acid reductoisomerase: ilvC.
(4) (R)-2,3-Dihydroxy-3-methylbutanoate <=> 3-Methyl-2-oxobutanoic acid. (R)-2,3-Dihydroxy-3-methylbutanoate <=> 3-Methyl-2-oxobutanoic acid + H2O (R04441, EC 4.2.1.9). Catalysed by dihydroxy-acid dehydratase: ilvD (FGF80_03680).
(5) 3-Methyl-2-oxobutanoic acid <=> L-Valine. L-Valine + 2-Oxoglutarate <=> 3-Methyl-2-oxobutanoic acid + L-Glutamate (R01214, EC 2.6.1.42). Catalysed by branched-chain amino acid aminotransferase: FGF80_08505, FGF80_14495.
(6) New starting compound: 2-Oxobutanoate <=> (S)-2-Aceto-2-hydroxybutanoate. Pyruvate + 2-Oxobutanoate <=> (S)-2-Aceto-2-hydroxybutanoate + CO2 (R08648, EC 2.2.1.6). Catalysed by acetolactate synthase I/II/III large subunit: ilvB, FGF80_17460; acetolactate synthase I/III small subunit: ilvN.
(7) (S)-2-Aceto-2-hydroxybutanoate <=> (R)-3-Hydroxy-3-methyl-2-oxopentanoate (R05069, EC 1.1.1.86). Catalysed by ketol-acid reductoisomerase: ilvC.
(8) (R)-3-Hydroxy-3-methyl-2-oxopentanoate => (R)-2,3-Dihydroxy-3-methylpentanoate. (R)-2,3-Dihydroxy-3-methylpentanoate + NADP+ <=> (R)-3-Hydroxy-3-methyl-2-oxopentanoate + NADPH + H+ (R05068, EC 1.1.1.86). Catalysed by ketol-acid reductoisomerase: ilvC.
(9) (R)-2,3-Dihydroxy-3-methylpentanoate <=> (S)-3-Methyl-2-oxopentanoic acid. (R)-2,3-Dihydroxy-3-methylpentanoate <=> (S)-3-Methyl-2-oxopentanoic acid + H2O (R05070, EC 4.2.1.9). Catalysed by dihydroxy-acid dehydratase: ilvD.
(10) (S)-3-Methyl-2-oxopentanoic acid <=> L-Isoleucine. L-Isoleucine + 2-Oxoglutarate <=> (S)-3-Methyl-2-oxopentanoic acid + L-Glutamate (R02199, EC 2.6.1.42). Catalysed by branched-chain amino acid aminotransferase: FGF80_08505, FGF80_14495.

[Reaction sequence 3]
(1) 5-Phospho-alpha-D-ribose 1-diphosphate + L-Glutamine <=> 5-Phosphoribosylamine. 5-Phosphoribosylamine + Diphosphate + L-Glutamate <=> L-Glutamine + 5-Phospho-alpha-D-ribose 1-diphosphate + H2O (R01072, EC 2.4.2.14). Catalysed by amidophosphoribosyltransferase: purF (FGF80_03980).
(2) 5-Phosphoribosylamine <=> 5'-Phosphoribosylglycinamide. ATP + 5-Phosphoribosylamine + Glycine <=> ADP + Orthophosphate + 5'-Phosphoribosylglycinamide (R04144, EC 6.3.4.13). Catalysed by phosphoribosylamine---glycine ligase: purD (FGF80_11445).
(3) 5'-Phosphoribosylglycinamide <=> 5'-Phosphoribosyl-N-formylglycinamide. 10-Formyltetrahydrofolate + 5'-Phosphoribosylglycinamide <=> Tetrahydrofolate + 5'-Phosphoribosyl-N-formylglycinamide (R04325, EC 2.1.2.2). Catalysed by phosphoribosylglycinamide/phosphoribosylaminoimidazolecarboxamide formyltransferase: purH (FGF80_14705).
(4) 5'-Phosphoribosyl-N-formylglycinamide <=> 2-(Formamido)-N1-(5'-phosphoribosyl)acetamidine. ATP + 5'-Phosphoribosyl-N-formylglycinamide + L-Glutamine + H2O <=> ADP + Orthophosphate + 2-(Formamido)-N1-(5'-phosphoribosyl)acetamidine + L-Glutamate (R04463, EC 6.3.5.3). Catalysed by phosphoribosylformylglycinamidine synthase subunit PurS: purS (FGF80_13825); phosphoribosylformylglycinamidine synthase subunit PurQ / glutaminase: purQ (FGF80_13830); phosphoribosylformylglycinamidine synthase subunit PurL: purL (FGF80_10640).
(5) 2-(Formamido)-N1-(5'-phosphoribosyl)acetamidine <=> Aminoimidazole ribotide. ATP + 2-(Formamido)-N1-(5'-phosphoribosyl)acetamidine <=> ADP + Orthophosphate + Aminoimidazole ribotide (R04208, EC 6.3.3.1). Catalysed by phosphoribosylformylglycinamidine cyclo-ligase: FGF80_11130.
(6) Aminoimidazole ribotide <=> 5-Carboxyamino-1-(5-phospho-D-ribosyl)imidazole. ATP + Aminoimidazole ribotide + HCO3- <=> ADP + Orthophosphate + 5-Carboxyamino-1-(5-phospho-D-ribosyl)imidazole (R07404, EC 6.3.4.18). Catalysed by 5-(carboxyamino)imidazole ribonucleotide synthase: FGF80_13335.
(7) 5-Carboxyamino-1-(5-phospho-D-ribosyl)imidazole <=> 1-(5-Phospho-D-ribosyl)-5-amino-4-imidazolecarboxylate (R07405, EC 5.4.99.18). Catalysed by 5-(carboxyamino)imidazole ribonucleotide mutase: FGF80_13340.
(8) 1-(5-Phospho-D-ribosyl)-5-amino-4-imidazolecarboxylate <=> 1-(5'-Phosphoribosyl)-5-amino-4-(N-succinocarboxamide)-imidazole. ATP + 1-(5-Phospho-D-ribosyl)-5-amino-4-imidazolecarboxylate + L-Aspartate <=> ADP + Orthophosphate + 1-(5'-Phosphoribosyl)-5-amino-4-(N-succinocarboxamide)-imidazole (R04591, EC 6.3.2.6). Catalysed by phosphoribosylaminoimidazole-succinocarboxamide synthase: FGF80_13875.
(9) 1-(5'-Phosphoribosyl)-5-amino-4-(N-succinocarboxamide)-imidazole <=> 1-(5'-Phosphoribosyl)-5-amino-4-imidazolecarboxamide. 1-(5'-Phosphoribosyl)-5-amino-4-(N-succinocarboxamide)-imidazole <=> Fumarate + 1-(5'-Phosphoribosyl)-5-amino-4-imidazolecarboxamide (R04559, EC 4.3.2.2). Catalysed by adenylosuccinate lyase: purB (FGF80_14700).
(10) 1-(5'-Phosphoribosyl)-5-amino-4-imidazolecarboxamide <=> 1-(5'-Phosphoribosyl)-5-formamido-4-imidazolecarboxamide. 10-Formyltetrahydrofolate + 1-(5'-Phosphoribosyl)-5-amino-4-imidazolecarboxamide <=> Tetrahydrofolate + 1-(5'-Phosphoribosyl)-5-formamido-4-imidazolecarboxamide (R04560, EC 2.1.2.3). Catalysed by phosphoribosylglycinamide/phosphoribosylaminoimidazolecarboxamide formyltransferase: purH.
(11) 1-(5'-Phosphoribosyl)-5-formamido-4-imidazolecarboxamide <=> IMP. IMP + H2O <=> 1-(5'-Phosphoribosyl)-5-formamido-4-imidazolecarboxamide (R01127, EC 3.5.4.10). Catalysed by IMP cyclohydrolase: FGF80_17250.

[Reaction sequence 4]
(1) Oxaloacetate <=> Phosphoenolpyruvate. ATP + Oxaloacetate <=> ADP + Phosphoenolpyruvate + CO2 (R00341, EC 4.1.1.49). Catalysed by phosphoenolpyruvate carboxykinase (ATP): FGF80_10755.
(2) Phosphoenolpyruvate <=> 2-Phospho-D-glycerate. 2-Phospho-D-glycerate <=> Phosphoenolpyruvate + H2O (R00658, EC 4.2.1.11). Catalysed by enolase 1/2/3: FGF80_03225.
(3) 2-Phospho-D-glycerate <=> 3-Phospho-D-glycerate (R01518, EC 5.4.2.12). Catalysed by 2,3-bisphosphoglycerate-independent phosphoglycerate mutase: FGF80_14000.
(4) 3-Phospho-D-glycerate <=> 3-Phospho-D-glyceroyl phosphate. ATP + 3-Phospho-D-glycerate <=> ADP + 3-Phospho-D-glyceroyl phosphate (R01512, EC 2.7.2.3). Catalysed by phosphoglycerate kinase: pgk (FGF80_10990).
(5) 3-Phospho-D-glyceroyl phosphate <=> D-Glyceraldehyde 3-phosphate. D-Glyceraldehyde 3-phosphate + Orthophosphate + NAD+ <=> 3-Phospho-D-glyceroyl phosphate + NADH + H+ (R01061, EC 1.2.1.59). Catalysed by glyceraldehyde-3-phosphate dehydrogenase (NAD(P)+) (phosphorylating): FGF80_16250. Alternatively: D-Glyceraldehyde 3-phosphate + Orthophosphate + NADP+ <=> 3-Phospho-D-glyceroyl phosphate + NADPH + H+ (R01063, EC 1.2.1.59). Catalysed by glyceraldehyde-3-phosphate dehydrogenase (NAD(P)+) (phosphorylating): FGF80_16250.
(6) D-Glyceraldehyde 3-phosphate <=> Glycerone phosphate (R01015, EC 5.3.1.1). Catalysed by triosephosphate isomerase (TIM): tpiA (FGF80_01770).
(7) Glycerone phosphate + D-Glyceraldehyde 3-phosphate <=> D-Fructose 1,6-bisphosphate. D-Fructose 1,6-bisphosphate <=> Glycerone phosphate + D-Glyceraldehyde 3-phosphate (R01068, EC 4.1.2.13). Catalysed by fructose-bisphosphate aldolase, class I: FGF80_12975; fructose-bisphosphate aldolase / 2-amino-3,7-dideoxy-D-threo-hept-6-ulosonate synthase: FGF80_14890.
(8) D-Fructose 1,6-bisphosphate <=> D-Fructose 6-phosphate. D-Fructose 1,6-bisphosphate + H2O <=> D-Fructose 6-phosphate + Orthophosphate (R00762, EC 3.1.3.11). Catalysed by fructose-1,6-bisphosphatase I: FGF80_12970.

[Reaction sequence 5]
(1) ADP <=> dADP. dADP + Thioredoxin disulfide + H2O <=> Thioredoxin + ADP (R02017, EC 1.17.4.1). Catalysed by ribonucleoside-diphosphate reductase alpha chain: FGF80_05115, FGF80_17515; ribonucleoside-diphosphate reductase beta chain: FGF80_05000, FGF80_07465, FGF80_15930, FGF80_17510.
(2) dADP <=> dATP. ATP + dADP <=> ADP + dATP (R01137, EC 2.7.4.6). Catalysed by nucleoside-diphosphate kinase: FGF80_03345.
(3) New starting compound: GDP <=> dGDP. dGDP + Thioredoxin disulfide + H2O <=> GDP + Thioredoxin (R02019, EC 1.17.4.1). Catalysed by ribonucleoside-diphosphate reductase alpha chain: FGF80_05115, FGF80_17515; ribonucleoside-diphosphate reductase beta chain: FGF80_05000, FGF80_07465, FGF80_15930, FGF80_17510.
(4) dGDP <=> dGTP. ATP + dGDP <=> ADP + dGTP (R01857, EC 2.7.4.6). Catalysed by nucleoside-diphosphate kinase: FGF80_03345.
(5) New starting compound: CDP <=> dCDP. dCDP + Thioredoxin disulfide + H2O <=> Thioredoxin + CDP (R02024, EC 1.17.4.1). Catalysed by ribonucleoside-diphosphate reductase alpha chain: FGF80_05115, FGF80_17515; ribonucleoside-diphosphate reductase beta chain: FGF80_05000, FGF80_07465, FGF80_15930, FGF80_17510.
(6) dCDP <=> dCTP. ATP + dCDP <=> ADP + dCTP (R02326, EC 2.7.4.6). Catalysed by nucleoside-diphosphate kinase: FGF80_03345.
(7) New starting compound: UDP <=> dUDP. dUDP + Thioredoxin disulfide + H2O <=> Thioredoxin + UDP (R02018, EC 1.17.4.1). Catalysed by ribonucleoside-diphosphate reductase alpha chain: FGF80_05115, FGF80_17515; ribonucleoside-diphosphate reductase beta chain: FGF80_05000, FGF80_07465, FGF80_15930, FGF80_17510.
(8) dUDP <=> dUTP. ATP + dUDP <=> ADP + dUTP (R02331, EC 2.7.4.6). Catalysed by nucleoside-diphosphate kinase: FGF80_03345.

[Reaction sequence 6]
(1) 3-Methyl-2-oxobutanoic acid <=> 2-Dehydropantoate. 5,10-Methylenetetrahydrofolate + 3-Methyl-2-oxobutanoic acid + H2O <=> Tetrahydrofolate + 2-Dehydropantoate (R01226, EC 2.1.2.11). Catalysed by 3-methyl-2-oxobutanoate hydroxymethyltransferase: panB (FGF80_03090).
(2) 2-Dehydropantoate <=> (R)-Pantoate. (R)-Pantoate + NADP+ <=> 2-Dehydropantoate + NADPH + H+ (R02472, EC 1.1.1.169). Catalysed by 2-dehydropantoate 2-reductase: FGF80_17055.
(3) (R)-Pantoate <=> (R)-4-Phosphopantoate. ATP + (R)-Pantoate <=> ADP + (R)-4-Phosphopantoate (R09378, EC 2.7.1.169). Catalysed by pantoate kinase: FGF80_05945.
(4) (R)-4-Phosphopantoate <=> D-4'-Phosphopantothenate. ATP + (R)-4-Phosphopantoate + beta-Alanine <=> AMP + Diphosphate + D-4'-Phosphopantothenate (R09379, EC 6.3.2.36). Catalysed by 4-phosphopantoate---beta-alanine ligase: FGF80_05940.
(5) D-4'-Phosphopantothenate <=> (R)-4'-Phosphopantothenoyl-L-cysteine. CTP + D-4'-Phosphopantothenate + L-Cysteine <=> CMP + Diphosphate + (R)-4'-Phosphopantothenoyl-L-cysteine (R04231, EC 6.3.2.5). Catalysed by phosphopantothenoylcysteine decarboxylase / phosphopantothenate---cysteine ligase: coaBC (FGF80_14130).
(6) (R)-4'-Phosphopantothenoyl-L-cysteine <=> Pantetheine 4'-phosphate. (R)-4'-Phosphopantothenoyl-L-cysteine <=> Pantetheine 4'-phosphate + CO2 (R03269, EC 4.1.1.36). Catalysed by phosphopantothenoylcysteine decarboxylase / phosphopantothenate---cysteine ligase: coaBC.
(7) Pantetheine 4'-phosphate <=> Dephospho-CoA. ATP + Pantetheine 4'-phosphate <=> Diphosphate + Dephospho-CoA (R03035, EC 2.7.7.3). Catalysed by pantetheine-phosphate adenylyltransferase: FGF80_04675, FGF80_07410.
(8) Dephospho-CoA <=> CoA. GTP + Dephospho-CoA <=> GDP + CoA (R12608, EC 2.7.1.237). Catalysed by GTP-dependent dephospho-CoA kinase: FGF80_07815.

[Reaction sequence 7 (genes listed for only part of it)]
(1) Acetyl-CoA <=> Acetoacetyl-CoA. 2 Acetyl-CoA <=> CoA + Acetoacetyl-CoA (R00238, EC 2.3.1.16, 2.3.1.9). Catalysed by acetyl-CoA C-acetyltransferase: FGF80_01810, FGF80_11335, FGF80_11345, FGF80_13055; acetyl-CoA acyltransferase: FGF80_12745, FGF80_15880, FGF80_15955, FGF80_16035.
(2) Acetoacetyl-CoA + Acetyl-CoA <=> (S)-3-Hydroxy-3-methylglutaryl-CoA. (S)-3-Hydroxy-3-methylglutaryl-CoA + CoA <=> Acetyl-CoA + H2O + Acetoacetyl-CoA (R01978, EC 2.3.3.10). Catalysed by hydroxymethylglutaryl-CoA synthase: FGF80_01805, FGF80_02745.
(3) (S)-3-Hydroxy-3-methylglutaryl-CoA <=> (R)-Mevalonate. (R)-Mevalonate + CoA + 2 NADP+ <=> (S)-3-Hydroxy-3-methylglutaryl-CoA + 2 NADPH + 2 H+ (R02082, EC 1.1.1.34). Catalysed by hydroxymethylglutaryl-CoA reductase (NADPH): hmgA (FGF80_15215).
(4) (R)-Mevalonate <=> (R)-5-Phosphomevalonate. ATP + (R)-Mevalonate <=> ADP + (R)-5-Phosphomevalonate (R02245, EC 2.7.1.36). Catalysed by mevalonate kinase: mvk (FGF80_03240).
(5) (R)-5-Phosphomevalonate <=> trans-Anhydromevalonate 5-phosphate. Reaction R12894. No gene is listed for this step.
(6) trans-Anhydromevalonate 5-phosphate <=> Isopentenyl phosphate. Reaction R12895. No gene is listed for this step.
- Alternative to steps 5-6: (R)-5-Phosphomevalonate <=> Isopentenyl phosphate. (R)-5-Phosphomevalonate + ATP <=> Isopentenyl phosphate + ADP + Orthophosphate + CO2 (R10561, EC 4.1.1.99). Catalysed by phosphomevalonate decarboxylase: FGF80_13460.
(7) From the product of step 3: (R)-Mevalonate <=> (R)-Mevalonate 3-phosphate. Reaction R10779. No gene is listed for this step.
(8) (R)-Mevalonate 3-phosphate <=> (R)-Mevalonate 3,5-bisphosphate. Reaction R10780. No gene is listed for this step.
(9) (R)-Mevalonate 3,5-bisphosphate <=> Isopentenyl phosphate. Reaction R10781. No gene is listed for this step.
(10) Isopentenyl phosphate <=> Isopentenyl diphosphate. ATP + Isopentenyl phosphate <=> ADP + Isopentenyl diphosphate (R10093, EC 2.7.4.26). Catalysed by isopentenyl phosphate kinase: FGF80_03245.
(11) Isopentenyl diphosphate <=> Dimethylallyl diphosphate (R01123, EC 5.3.3.2). Catalysed by isopentenyl-diphosphate Delta-isomerase: FGF80_09250, FGF80_17295.

[Reaction sequence 8]
(1) Chorismate <=> Anthranilate. Chorismate + Ammonia <=> Anthranilate + Pyruvate + H2O (R00985, EC 4.1.3.27). Catalysed by anthranilate synthase component I: trpE (FGF80_05100), pabB (FGF80_14520); anthranilate synthase component II: FGF80_05105, FGF80_14515. Alternatively: Chorismate + L-Glutamine <=> Anthranilate + Pyruvate + L-Glutamate (R00986, EC 4.1.3.27). Catalysed by anthranilate synthase component I: trpE, pabB; anthranilate synthase component II: FGF80_05105, FGF80_14515.
(2) Anthranilate <=> N-(5-Phospho-D-ribosyl)anthranilate. N-(5-Phospho-D-ribosyl)anthranilate + Diphosphate <=> Anthranilate + 5-Phospho-alpha-D-ribose 1-diphosphate (R01073, EC 2.4.2.18). Catalysed by anthranilate phosphoribosyltransferase: trpD (FGF80_05090), FGF80_15915.
(3) N-(5-Phospho-D-ribosyl)anthranilate <=> 1-(2-Carboxyphenylamino)-1-deoxy-D-ribulose 5-phosphate (R03509, EC 5.3.1.24). Catalysed by phosphoribosylanthranilate isomerase: FGF80_05095.
(4) 1-(2-Carboxyphenylamino)-1-deoxy-D-ribulose 5-phosphate <=> Indoleglycerol phosphate. 1-(2-Carboxyphenylamino)-1-deoxy-D-ribulose 5-phosphate <=> Indoleglycerol phosphate + CO2 + H2O (R03508, EC 4.1.1.48). Catalysed by indole-3-glycerol phosphate synthase: FGF80_14875.
(5) Indoleglycerol phosphate <=> L-Tryptophan. L-Serine + Indoleglycerol phosphate <=> L-Tryptophan + D-Glyceraldehyde 3-phosphate + H2O (R02722, EC 4.2.1.20). Catalysed by tryptophan synthase alpha chain: FGF80_14885; tryptophan synthase beta chain: trpB (FGF80_08125), trpB (FGF80_14880).

[Reaction sequence 9]
(1) L-Aspartate <=> 4-Phospho-L-aspartate. ATP + L-Aspartate <=> ADP + 4-Phospho-L-aspartate (R00480, EC 2.7.2.4). Catalysed by aspartate kinase: FGF80_00030.
(2) 4-Phospho-L-aspartate <=> L-Aspartate 4-semialdehyde. L-Aspartate 4-semialdehyde + Orthophosphate + NADP+ <=> 4-Phospho-L-aspartate + NADPH + H+ (R02291, EC 1.2.1.11). Catalysed by aspartate-semialdehyde dehydrogenase: asd (FGF80_01690).
(3) L-Aspartate 4-semialdehyde <=> L-Homoserine. L-Homoserine + NAD+ <=> L-Aspartate 4-semialdehyde + NADH + H+ (R01773, EC 1.1.1.3). Catalysed by homoserine dehydrogenase: FGF80_07350. Alternatively: L-Homoserine + NADP+ <=> L-Aspartate 4-semialdehyde + NADPH + H+ (R01775, EC 1.1.1.3). Catalysed by homoserine dehydrogenase: FGF80_07350.
(4) L-Homoserine <=> O-Phospho-L-homoserine. ATP + L-Homoserine <=> ADP + O-Phospho-L-homoserine (R01771, EC 2.7.1.39). Catalysed by homoserine kinase: FGF80_07640.
(5) O-Phospho-L-homoserine <=> L-Threonine. O-Phospho-L-homoserine + H2O <=> L-Threonine + Orthophosphate (R01466, EC 4.2.3.1). Catalysed by threonine synthase: FGF80_05975, FGF80_06830, FGF80_16395.

[Reaction sequence 10]
(1) 5-Amino-6-(1-D-ribitylamino)uracil <=> 5-Amino-5-(4-hydroxybenzyl)-6-(D-ribitylimino)-5,6-dihydrouracil. 5-Amino-6-(1-D-ribitylamino)uracil + L-Tyrosine + S-Adenosyl-L-methionine <=> 5-Amino-5-(4-hydroxybenzyl)-6-(D-ribitylimino)-5,6-dihydrouracil + Iminoglycine + L-Methionine + 5'-Deoxyadenosine (R12161, EC 2.5.1.147). Catalysed by 5-amino-6-(D-ribitylamino)uracil---L-tyrosine 4-hydroxyphenyl transferase: cofH (FGF80_13885).
(2) 5-Amino-5-(4-hydroxybenzyl)-6-(D-ribitylimino)-5,6-dihydrouracil <=> 7,8-Didemethyl-8-hydroxy-5-deazariboflavin. 5-Amino-5-(4-hydroxybenzyl)-6-(D-ribitylimino)-5,6-dihydrouracil + S-Adenosyl-L-methionine <=> 7,8-Didemethyl-8-hydroxy-5-deazariboflavin + Ammonia + L-Methionine + 5'-Deoxyadenosine (R12162, EC 4.3.1.32). Catalysed by 7,8-didemethyl-8-hydroxy-5-deazariboflavin synthase: cofG (FGF80_13915).
(3) New starting compound: (2S)-2-Phospholactate <=> (2S)-Lactyl-2-diphospho-5'-guanosine. (2S)-2-Phospholactate + GTP <=> (2S)-Lactyl-2-diphospho-5'-guanosine + Diphosphate (R09397, EC 2.7.7.68). Catalysed by 2-phospho-L-lactate/phosphoenolpyruvate guanylyltransferase: cofC (FGF80_13920).
(4) (2S)-Lactyl-2-diphospho-5'-guanosine + 7,8-Didemethyl-8-hydroxy-5-deazariboflavin <=> Coenzyme F420-0. 7,8-Didemethyl-8-hydroxy-5-deazariboflavin + (2S)-Lactyl-2-diphospho-5'-guanosine <=> Coenzyme F420-0 + GMP (R09398, EC 2.7.8.28). Catalysed by LPPG:FO 2-phospho-L-lactate transferase: FGF80_01720.
(5) Coenzyme F420-0 <=> Coenzyme F420-1. Coenzyme F420-0 + GTP + L-Glutamate <=> Coenzyme F420-1 + GDP + Orthophosphate (R09399, EC 6.3.2.31). Catalysed by coenzyme F420-0:L-glutamate ligase / coenzyme F420-1:gamma-L-glutamate ligase: FGF80_09570.
(6) Coenzyme F420-1 <=> Coenzyme F420. Coenzyme F420-1 + GTP + L-Glutamate <=> Coenzyme F420 + GDP + Orthophosphate (R09400, EC 6.3.2.34). Catalysed by coenzyme F420-0:L-glutamate ligase / coenzyme F420-1:gamma-L-glutamate ligase: FGF80_09570.

[Reaction sequence 11]
(1) D-Gluconic acid <=> 2-Dehydro-3-deoxy-D-gluconate. D-Gluconic acid <=> 2-Dehydro-3-deoxy-D-gluconate + H2O (R01538, EC 4.2.1.140). Catalysed by gluconate/galactonate dehydratase: FGF80_03725.
(2) 2-Dehydro-3-deoxy-D-gluconate <=> 2-Dehydro-3-deoxy-6-phospho-D-gluconate. ATP + 2-Dehydro-3-deoxy-D-gluconate <=> ADP + 2-Dehydro-3-deoxy-6-phospho-D-gluconate (R01541, EC 2.7.1.45). Catalysed by 2-dehydro-3-deoxygluconokinase: FGF80_07005.
(3) 2-Dehydro-3-deoxy-6-phospho-D-gluconate <=> D-Glyceraldehyde 3-phosphate + Pyruvate (R05605, EC 4.1.2.14). Catalysed by 2-dehydro-3-deoxyphosphogluconate aldolase / (4S)-4-hydroxy-2-oxoglutarate aldolase: FGF80_03730.
(4) D-Glyceraldehyde 3-phosphate <=> 3-Phospho-D-glyceroyl phosphate. Reaction R01061 (FGF80_16250), as in step 5 of reaction sequence 4. Alternatively: Reaction R01063 (FGF80_16250), as in step 5 of reaction sequence 4.
(5) 3-Phospho-D-glyceroyl phosphate <=> 3-Phospho-D-glycerate. Reaction R01512 (pgk), as in step 4 of reaction sequence 4.

[Reaction sequence 12]
(1) UDP <=> dUDP. Reaction R02018 (FGF80_05115, FGF80_17515, FGF80_05000, FGF80_07465, FGF80_15930, FGF80_17510), as in step 7 of reaction sequence 5.
(2) dUDP <=> dUTP. Reaction R02331 (FGF80_03345), as in step 8 of reaction sequence 5.
(3) dUTP <=> dUMP. dUTP + H2O <=> dUMP + Diphosphate (R02100, EC 3.6.1.23). Catalysed by dUTP diphosphatase: FGF80_07985.
(4) dUMP <=> dTMP. dUMP + 5,10-Methylenetetrahydrofolate <=> Dihydrofolate + dTMP (R02101, EC 2.1.1.45). Catalysed by thymidylate synthase: thyA (FGF80_11465).
(5) dTMP <=> dTDP. ATP + dTMP <=> ADP + dTDP (R02094, EC 2.7.4.9). Catalysed by dTMP kinase: FGF80_13935.
(6) dTDP <=> dTTP. ATP + dTDP <=> ADP + dTTP (R02093, EC 2.7.4.6). Catalysed by nucleoside-diphosphate kinase: FGF80_03345.

[Reaction sequence 13]
(1) Lycopene <=> Dihydroisopentenyldehydrorhodopin. Dimethylallyl diphosphate + Lycopene + H2O <=> Dihydroisopentenyldehydrorhodopin + Diphosphate (R12285, EC 2.5.1.150). Catalysed by lycopene elongase/hydratase (dihydrobisanhydrobacterioruberin-forming): FGF80_05290.
(2) Dihydroisopentenyldehydrorhodopin <=> Isopentenyldehydrorhodopin. Dihydroisopentenyldehydrorhodopin + Acceptor <=> Isopentenyldehydrorhodopin + Reduced acceptor (R12708, EC 1.3.99.37). Catalysed by 1-hydroxy-2-isopentenylcarotenoid 3,4-desaturase: crtI (FGF80_05295).
(3) Isopentenyldehydrorhodopin <=> Dihydrobisanhydrobacterioruberin. Dimethylallyl diphosphate + Isopentenyldehydrorhodopin + H2O <=> Dihydrobisanhydrobacterioruberin + Diphosphate (R12286, EC 2.5.1.150). Catalysed by lycopene elongase/hydratase (dihydrobisanhydrobacterioruberin-forming): FGF80_05290.
(4) Dihydrobisanhydrobacterioruberin <=> Bisanhydrobacterioruberin. Dihydrobisanhydrobacterioruberin + Acceptor <=> Bisanhydrobacterioruberin + Reduced acceptor (R12709, EC 1.3.99.37). Catalysed by 1-hydroxy-2-isopentenylcarotenoid 3,4-desaturase: crtI.
(5) Bisanhydrobacterioruberin <=> Monoanhydrobacterioruberin. Monoanhydrobacterioruberin <=> Bisanhydrobacterioruberin + H2O (R12712, EC 4.2.1.161). Catalysed by bisanhydrobacterioruberin hydratase: FGF80_05285.
(6) Monoanhydrobacterioruberin <=> Bacterioruberin. Bacterioruberin <=> Monoanhydrobacterioruberin + H2O (R12711, EC 4.2.1.161). Catalysed by bisanhydrobacterioruberin hydratase: FGF80_05285.

[Reaction sequence 14]
(1) UMP <=> UDP. ATP + UMP <=> ADP + UDP (R00158, EC 2.7.4.22). Catalysed by uridylate kinase: FGF80_09395.
(2) UDP <=> UTP. ATP + UDP <=> ADP + UTP (R00156, EC 2.7.4.6). Catalysed by nucleoside-diphosphate kinase: FGF80_03345.
(3) UTP <=> CTP. ATP + UTP + Ammonia <=> ADP + Orthophosphate + CTP (R00571, EC 6.3.4.2). Catalysed by CTP synthase: pyrG (FGF80_09065). Alternatively: ATP + UTP + L-Glutamine + H2O <=> ADP + Orthophosphate + CTP + L-Glutamate (R00573, EC 6.3.4.2). Catalysed by CTP synthase: pyrG.
(4) CTP <=> CDP. ATP + CDP <=> ADP + CTP (R00570, EC 2.7.4.6). Catalysed by nucleoside-diphosphate kinase: FGF80_03345.

[Reaction sequence 15]
(1) L-Glutamate <=> LysW-L-glutamate. L-Glutamate + alpha-Aminoadipate carrier protein LysW + ATP <=> LysW-L-glutamate + ADP + Orthophosphate (R10929, EC 6.3.2.60). Catalysed by glutamate---[amino group carrier protein] ligase: lysX (FGF80_16430).
(2) LysW-L-glutamate <=> LysW-L-glutamyl 5-phosphate. LysW-L-glutamate + ATP <=> LysW-L-glutamyl 5-phosphate + ADP (R10930, EC 2.7.2.19). Catalysed by [amino group carrier protein]-L-2-aminoadipate/L-glutamate 6-kinase: FGF80_16420.
(3) LysW-L-glutamyl 5-phosphate <=> LysW-L-glutamate 5-semialdehyde. LysW-L-glutamyl 5-phosphate + NADPH + H+ <=> LysW-L-glutamate 5-semialdehyde + NADP+ + Orthophosphate (R10931, EC 1.2.1.106). Catalysed by [amino group carrier protein]-6-phospho-L-2-aminoadipate/5-phospho-L-glutamate reductase: FGF80_16425.
(4) LysW-L-glutamate 5-semialdehyde <=> LysW-L-ornithine. LysW-L-glutamate 5-semialdehyde + L-Glutamate <=> LysW-L-ornithine + 2-Oxoglutarate (R10932, EC 2.6.1.-). Catalysed by [amino-group carrier protein]-gamma-(L-lysyl/L-ornithyl)-L-glutamate aminotransferase: FGF80_16415.
(5) LysW-L-ornithine <=> L-Ornithine. LysW-L-ornithine + H2O <=> L-Ornithine + alpha-Aminoadipate carrier protein LysW (R10933, EC 3.5.1.132). Catalysed by [amino group carrier protein]-lysine/ornithine hydrolase: FGF80_16410.

[Reaction sequence 16]
(1) GTP <=> (8S)-3',8-Cyclo-7,8-dihydroguanosine 5'-triphosphate. GTP + S-Adenosyl-L-methionine + Reduced acceptor <=> (8S)-3',8-Cyclo-7,8-dihydroguanosine 5'-triphosphate + 5'-Deoxyadenosine + L-Methionine + Acceptor (R09394, EC 4.1.99.22). Catalysed by GTP 3',8-cyclase: moaA (FGF80_03165).
(2) (8S)-3',8-Cyclo-7,8-dihydroguanosine 5'-triphosphate <=> Precursor Z. (8S)-3',8-Cyclo-7,8-dihydroguanosine 5'-triphosphate + H2O <=> Precursor Z + Diphosphate (R11372, EC 4.6.1.17). Catalysed by cyclic pyranopterin monophosphate synthase: moaC (FGF80_04855).
(3) Precursor Z <=> Molybdopterin. Precursor Z + 2 Thiocarboxy-[sulfur-carrier protein] <=> Molybdopterin + 2 Sulfur-carrier protein (R09395, EC 2.8.1.12). Catalysed by molybdopterin synthase catalytic subunit: FGF80_09405.
(4) Molybdopterin <=> Adenylated molybdopterin. ATP + Molybdopterin <=> Diphosphate + Adenylated molybdopterin (R09726, EC 2.7.7.75). Catalysed by molybdopterin adenylyltransferase: FGF80_09085, FGF80_15580.
(5) Adenylated molybdopterin <=> Molybdoenzyme molybdenum cofactor. Adenylated molybdopterin + Molybdate <=> Molybdoenzyme molybdenum cofactor + AMP + H2O (R09735, EC 2.10.1.1). Catalysed by molybdopterin molybdotransferase: FGF80_08265, FGF80_08275.

[Reaction sequence 17 (genes listed for only part of it)]
(1) Uridine <=> alpha-D-Ribose 1-phosphate. Uridine + Orthophosphate <=> Uracil + alpha-D-Ribose 1-phosphate (R01876, EC 2.4.2.3). Catalysed by uridine phosphorylase: FGF80_04720.
(2) New starting compound: Guanosine <=> alpha-D-Ribose 1-phosphate. Guanosine + Orthophosphate <=> Guanine + alpha-D-Ribose 1-phosphate (R02147, EC 2.4.2.15). Catalysed by guanosine phosphorylase: FGF80_15035.
(3) alpha-D-Ribose 1-phosphate <=> D-Ribose 1,5-bisphosphate. alpha-D-Ribose 1-phosphate + ATP <=> D-Ribose 1,5-bisphosphate + ADP (R13089, EC 2.7.1.239). Catalysed by alpha-D-ribose-1-phosphate 5-kinase (ATP): FGF80_15045.
(4) New starting compound: AMP <=> D-Ribose 1,5-bisphosphate. Reaction R10836. No gene is listed for this step.
(5) New starting compound: CMP <=> D-Ribose 1,5-bisphosphate. Reaction R10837. No gene is listed for this step.
(6) New starting compound: UMP <=> D-Ribose 1,5-bisphosphate. Reaction R10838. No gene is listed for this step.
(7) D-Ribose 1,5-bisphosphate <=> D-Ribulose 1,5-bisphosphate (R10555, EC 5.3.1.29). Catalysed by ribose 1,5-bisphosphate isomerase: FGF80_09535, FGF80_15055.
(8) D-Ribulose 1,5-bisphosphate <=> 3-Phospho-D-glycerate. D-Ribulose 1,5-bisphosphate + Oxygen <=> 3-Phospho-D-glycerate + 2-Phosphoglycolate (R03140, EC 4.1.1.39). Catalysed by ribulose-bisphosphate carboxylase large chain: rbcL (FGF80_02615).
(9) From the product of step 7: D-Ribulose 1,5-bisphosphate <=> D-Ribulose 1-phosphate. Reaction R13090. No gene is listed for this step.
(10) D-Ribulose 1-phosphate <=> Glycerone phosphate. Reaction R12696. No gene is listed for this step.

[Reaction sequence 18]
(1) Pimeloyl-[acyl-carrier protein] <=> 8-Amino-7-oxononanoate. Pimeloyl-[acyl-carrier protein] + L-Alanine <=> 8-Amino-7-oxononanoate + Acyl-carrier protein + CO2 (R10124, EC 2.3.1.47). Catalysed by 8-amino-7-oxononanoate synthase: FGF80_02635.
(2) New starting compound: Pimeloyl-CoA <=> 8-Amino-7-oxononanoate. Pimeloyl-CoA + L-Alanine <=> 8-Amino-7-oxononanoate + CoA + CO2 (R03210, EC 2.3.1.47). Catalysed by 8-amino-7-oxononanoate synthase: FGF80_02635.
(3) 8-Amino-7-oxononanoate <=> 8-Amino-7-(carboxyamino)nonanoate. 8-Amino-7-oxononanoate + Protein lysine + CO2 <=> 8-Amino-7-(carboxyamino)nonanoate + [Protein]-(S)-2-amino-6-oxohexanoate (R12935, EC 2.6.1.121). Catalysed by 8-amino-7-oxononanoate carboxylating dehydrogenase: FGF80_02630.
(4) 8-Amino-7-(carboxyamino)nonanoate <=> Dethiobiotin. 8-Amino-7-(carboxyamino)nonanoate + ATP <=> Dethiobiotin + ADP + Orthophosphate (R12934, EC 6.3.3.3). Catalysed by dethiobiotin synthetase: bioD (FGF80_02640).
(5) Dethiobiotin <=> Biotin. Dethiobiotin + Sulfur donor + 2 S-Adenosyl-L-methionine + 2 e- + 2 H+ <=> Biotin + 2 L-Methionine + 2 5'-Deoxyadenosine (R01078, EC 2.8.1.6). Catalysed by biotin synthase: bioB (FGF80_02625).

[Reaction sequence 19 (genes listed for only part of it)]
(1) Glycine + NAD+ <=> ADP-5-ethyl-4-methylthiazole-2-carboxylate. NAD+ + Glycine + Hydrogen sulfide <=> Nicotinamide + ADP-5-ethyl-4-methylthiazole-2-carboxylate + 3 H2O (R12026, EC 2.4.2.59). Catalysed by sulfide-dependent adenosine diphosphate thiazole synthase: FGF80_13125.
(2) ADP-5-ethyl-4-methylthiazole-2-carboxylate <=> 2-(2-Carboxy-4-methylthiazol-5-yl)ethyl phosphate. Reaction R10711. No gene is listed for this step.
(3) New starting compound: Aminoimidazole ribotide <=> 4-Amino-2-methyl-5-(phosphooxymethyl)pyrimidine. Aminoimidazole ribotide + S-Adenosyl-L-methionine <=> 4-Amino-2-methyl-5-(phosphooxymethyl)pyrimidine + 5'-Deoxyadenosine + L-Methionine + Formate + CO (R03472, EC 4.1.99.17). Catalysed by phosphomethylpyrimidine synthase: thiC (FGF80_14385).
(4) 4-Amino-2-methyl-5-(phosphooxymethyl)pyrimidine <=> 4-Amino-5-hydroxymethyl-2-methylpyrimidine diphosphate. ATP + 4-Amino-2-methyl-5-(phosphooxymethyl)pyrimidine <=> ADP + 4-Amino-5-hydroxymethyl-2-methylpyrimidine diphosphate (R04509, EC 2.7.4.7). Catalysed by hydroxymethylpyrimidine kinase / phosphomethylpyrimidine kinase / thiamine-phosphate diphosphorylase: thiD (FGF80_07090).
(5) 4-Amino-5-hydroxymethyl-2-methylpyrimidine diphosphate + 2-(2-Carboxy-4-methylthiazol-5-yl)ethyl phosphate <=> Thiamin monophosphate. 4-Amino-5-hydroxymethyl-2-methylpyrimidine diphosphate + 2-(2-Carboxy-4-methylthiazol-5-yl)ethyl phosphate <=> Thiamin monophosphate + Diphosphate + CO2 (R10712, EC 2.5.1.3). Catalysed by thiamine-phosphate pyrophosphorylase: thiE (FGF80_16720); hydroxymethylpyrimidine kinase / phosphomethylpyrimidine kinase / thiamine-phosphate diphosphorylase: thiD.
(6) Thiamin monophosphate <=> Thiamin diphosphate. ATP + Thiamin monophosphate <=> ADP + Thiamin diphosphate (R00617, EC 2.7.4.16). Catalysed by thiamine-monophosphate kinase: thiL (FGF80_09420).

[Reaction sequence 20]
(1) IMP <=> N6-(1,2-Dicarboxyethyl)-AMP. GTP + IMP + L-Aspartate <=> GDP + Orthophosphate + N6-(1,2-Dicarboxyethyl)-AMP (R01135, EC 6.3.4.4). Catalysed by adenylosuccinate synthase: FGF80_12460.
(2) N6-(1,2-Dicarboxyethyl)-AMP <=> AMP. N6-(1,2-Dicarboxyethyl)-AMP <=> Fumarate + AMP (R01083, EC 4.3.2.2). Catalysed by adenylosuccinate lyase: purB.
(3) AMP <=> ADP. ATP + AMP <=> 2 ADP (R00127, EC 2.7.4.3). Catalysed by adenylate kinase: FGF80_06165; adenylate kinase: FGF80_01755.
(4) ADP <=> ATP. ATP + NDP <=> ADP + Nucleoside triphosphate (R00331, EC 2.7.4.6). Catalysed by nucleoside-diphosphate kinase: FGF80_03345.

[Reaction sequence 21 (genes listed for only part of it)]
(1) L-Histidine <=> Urocanate. L-Histidine <=> Urocanate + Ammonia (R01168, EC 4.3.1.3). Catalysed by histidine ammonia-lyase: hutH (FGF80_14800).
(2) Urocanate <=> 4-Imidazolone-5-propanoate. 4-Imidazolone-5-propanoate <=> Urocanate + H2O (R02914, EC 4.2.1.49). Catalysed by urocanate hydratase: hutU (FGF80_14785).
(3) 4-Imidazolone-5-propanoate <=> N-Formimino-L-glutamate. 4-Imidazolone-5-propanoate + H2O <=> N-Formimino-L-glutamate (R02288, EC 3.5.2.7). Catalysed by imidazolonepropionase: FGF80_14795.
(4) N-Formimino-L-glutamate <=> N-Formyl-L-glutamate. Reaction R02286. No gene is listed for this step.
(5) N-Formyl-L-glutamate <=> L-Glutamate. Reaction R00525. No gene is listed for this step.

The pathway described above: Metabolic pathways - Natrinema pallidum
KEGG pathway npl01100
Class: Pathway map
